Cell Envelope Biosynthesis in Saccharomyces cerevisiae S288C
Subsystem of CEN.PK113-7D (cdanielmachado/yeast_36_strains), a genome-scale metabolic model of Saccharomyces cerevisiae S288C. It holds 9 reactions and 9 genes.
The model file names no subsystems; reactions are grouped by the subsystem or pathway that their identifiers have in BiGG, VMH, KEGG or MetaCyc, so a group may be only a fragment of its pathway.

1. Fatty-acyl-ACP hydrolase (FA120ACPHi), EC 3.1.2.21
   Dodecanoyl-ACP (n-C12:0ACP) + H2O <-> Acyl carrier protein + Dodecanoate (n-C12:0) + H+  (cytosol)
   Genes: FAS1 [YKL182W] and FAS2 [YPL231W]

2. Fatty-acyl-ACP hydrolase (FA140ACPHi), EC 3.1.2.14
   H2O + Myristoyl-ACP (n-C14:0ACP) <-> Acyl carrier protein + H+ + Tetradecanoate (n-C14:0)  (cytosol)
   Genes: FAS1 [YKL182W] and FAS2 [YPL231W]

3. Fatty-acyl-ACP hydrolase (FA141ACPHi), EC 3.1.2.14
   H2O + Cis-tetradec-7-enoyl-[acyl-carrier protein] (n-C14:1) <-> Acyl carrier protein + H+ + Tetradecenoate (n-C14:1)  (cytosol)
   Genes: FAS1 [YKL182W] and FAS2 [YPL231W]

4. Fatty-acyl-ACP hydrolase (FA160ACPHi), EC 3.1.2.14
   H2O + Palmitoyl-ACP (n-C16:0ACP) <-> Acyl carrier protein + H+ + Hexadecanoate (n-C16:0)  (cytosol)
   Genes: FAS1 [YKL182W] and FAS2 [YPL231W]

5. Fatty-acyl-ACP hydrolase (FA161ACPHi), EC 3.1.2.14
   H2O + Cis-hexadec-9-enoyl-[acyl-carrier protein] (n-C16:1) <-> Acyl carrier protein + H+ + Hexadecenoate (n-C16:1)  (cytosol)
   Genes: FAS1 [YKL182W] and FAS2 [YPL231W]

6. UTP-glucose-1-phosphate uridylyltransferase (irreversible) (GALUi), EC 2.7.7.64, 2.7.7.9
   D-Glucose 1-phosphate + H+ + UTP <-> Diphosphate + UDPglucose  (cytosol)
   Genes: UGP1 [YKL035W] or YHL012W

7. Glutamine-fructose-6-phosphate transaminase (GF6PTA), EC 2.6.1.16
   D-Fructose 6-phosphate + L-Glutamine -> D-Glucosamine 6-phosphate + L-Glutamate  (cytosol)
   Genes: GFA1 [YKL104C] or YMR085W or YMR084W

8. Phosphoglucosamine mutase (PGAMT), EC 5.4.2.10
   D-Glucosamine 1-phosphate <-> D-Glucosamine 6-phosphate  (cytosol)
   Genes: PCM1 [YEL058W]

9. Myo-inositol 1-phosphatase (MI1PP), EC 3.1.3.25
   H2O + 1D-myo-Inositol 1-phosphate -> Myo-Inositol + Phosphate  (cytosol)
   Genes: INM1 [YHR046C]